Cationic antimicrobial peptide (CAMP) resistance - Pseudoalteromonas sp. Xi13
KEGG pathway pxsi01503
Organism: Pseudoalteromonas sp. Xi13 (Prokaryotes > Bacteria > other Gammaproteobacteria > Pseudoalteromonas)
Derived from the reference map by orthology, which does not show that the pathway is active here.
Only part of this genome's gene assignments is listed here.
Class: Human Diseases > Drug resistance: antimicrobial

Cationic antimicrobial peptides (CAMPs) play an important role in host defense against microbial infection and are key components of the innate immune response. These are found among all classes of life ranging from prokaryotes to humans. In addition to the natural peptides, thousands of synthetic variants have been produced. CAMPs weaken the integrity of the bacterial inner and outer membranes and subsequently kill bacterial cells. On the other hand, bacteria have developed a number of mechanisms against CAMPs. These resistance mechanisms include decreased affinity to CAMPs by substitution of anionic cell surface constituents with cationic molecules; biosynthesis and crosslinking of cell envelope components; external trapping mechanisms that bind or neutralize the CAMPs by direct secretion of proteins, or the release of CAMPs binding molecules from the host cell surface; membrane efflux pumps; and production of peptidases.

Interactions and regulation (reference wiring, genes placed by orthology):
* EJ103_04145 [acrA] binds EJ103_07905 [acrB].
* The complex of EJ103_04145 [acrA] + EJ103_07905 [acrB] binds tolC.

Genes:
* EJ103_04145: efflux RND transporter periplasmic adaptor subunit [K03585]
* tolC (EJ103_02750): outer membrane protein [K12340]
* EJ103_07905: efflux RND transporter permease subunit [K18138]
